One subsystem of Model Exported from COBRA Toolbox (ZenglerLab/Thauera), a genome-scale metabolic model of an organism or community that the file does not name: 16 reactions and 14 genes.

- ATP + Bicarbonate + Pyruvate => H+ + ADP + Phosphate + Oxaloacetate in the unknownCompartment1. Pyruvate carboxylase (EC 6.4.1.1), no gene assigned.
- Acetyl-CoA + H2O + Oxaloacetate => H+ + Citrate + Coenzyme A in the unknownCompartment1. Citrate synthase (EC 2.3.3.1, 2.3.3.16, 2.3.3.3), encoded by TMZ1T_RS12125.
- Citrate <=> H2O + Cis-Aconitate in the unknownCompartment1. Aconitase (half-reaction A, Citrate hydro-lyase) (EC 4.2.1.3), encoded by TMZ1T_RS09950.
- H2O + Cis-Aconitate <=> Isocitrate in the unknownCompartment1. Aconitase (half-reaction B, Isocitrate hydro-lyase) (EC 4.2.1.3), encoded by TMZ1T_RS09950.
- Nicotinamide adenine dinucleotide phosphate + Isocitrate <=> 2-Oxoglutarate + Nicotinamide adenine dinucleotide phosphate - reduced + CO2 in the unknownCompartment1. Isocitrate dehydrogenase (NADP) (EC 1.1.1.42), encoded by TMZ1T_RS06175.
- 2-Oxoglutarate + Nicotinamide adenine dinucleotide + Coenzyme A => Nicotinamide adenine dinucleotide - reduced + CO2 + Succinyl-CoA in the unknownCompartment1. 2-Oxogluterate dehydrogenase (EC 1.2.1.52, 1.2.4.2, 1.8.1.4), encoded by (TMZ1T_RS12115 and TMZ1T_RS12110) or (TMZ1T_RS15360 and TMZ1T_RS12120).
- ATP + Succinate + Coenzyme A <=> ADP + Phosphate + Succinyl-CoA in the unknownCompartment1. Succinyl-CoA synthetase (ADP-forming) (EC 6.2.1.5), encoded by TMZ1T_RS04500 and TMZ1T_RS04495.
- H+ + 2-Oxoglutarate + Lipoamide => CO2 + S Succinyldihydrolipoamide in the unknownCompartment1. Oxoglutarate dehydrogenase (lipoamide) (EC 1.2.4.2), encoded by TMZ1T_RS12120.
- Coenzyme A + S Succinyldihydrolipoamide => Succinyl-CoA + Dihydrolipoamide in the unknownCompartment1. Oxoglutarate dehydrogenase (dihydrolipoamide S-succinyltransferase) (EC 2.3.1.61), encoded by TMZ1T_RS12115 or TMZ1T_RS15355.
- Nicotinamide adenine dinucleotide + Dihydrolipoamide => H+ + Nicotinamide adenine dinucleotide - reduced + Lipoamide in the unknownCompartment1. Pyruvate dehydrogenase (dihydrolipoamide dehydrogenase) reversible (EC 1.8.1, 1.8.1.4), no gene assigned.
- Citrate <=> Isocitrate in the unknownCompartment1. Aconitate hydratase (EC 4.2.1.3), encoded by TMZ1T_RS09950.
- Nicotinamide adenine dinucleotide + L-Malate <=> H+ + Oxaloacetate + Nicotinamide adenine dinucleotide - reduced in the unknownCompartment1. Malate dehydrogenase (EC 1.1.1.299, 1.1.1.37), encoded by TMZ1T_RS12160.
- Fumarate + Menaquinol 8 => Succinate + Menaquinone 8 in the unknownCompartment1. Fumarate reductase, encoded by TMZ1T_RS07345.
- Succinate + Flavin adenine dinucleotide oxidized => Flavin adenine dinucleotide reduced + Fumarate in the unknownCompartment1. Succinate dehydrogenase (EC 1.3.5.1), no gene assigned.
- Fumarate + 2-Demethylmenaquinol 8 => 2-Demethylmenaquinone 8 + Succinate in the unknownCompartment1. Fumarate reductase (EC 1.3.99.1), encoded by TMZ1T_RS07345.
- Fumarate + H2O <=> L-Malate in the unknownCompartment1. Fumarase (EC 4.2.1.2), encoded by TMZ1T_RS12660 or TMZ1T_RS00685.

Subsystem: TCA Cycle